Drug metabolism - other enzymes in Marinobacter aquaeolei (strain ATCC 700491 / DSM 11845 / VT8)
Subsystem of Path2Models BMID000000141538, a genome-scale metabolic model of Marinobacter aquaeolei (strain ATCC 700491 / DSM 11845 / VT8). It holds 1 reaction and 1 gene.
The model assigns no subsystems; reactions are grouped by the KEGG pathway of their KEGG reaction, so a group may be only a fragment of its pathway. Arrows are two-way because the pipeline did not curate directions.

reaction | equation | compartment | EC | gene rule | PMID
MNXR7696_i: S-Adenosyl-L-methionine:thiopurine S-methyltransferase | H(+) + 6-methylthiopurine + S-adenosyl-L-homocysteine <=> purine-6-thiol + S-adenosyl-L-methionine | intracellular | 2.1.1.67 | MetaCyc_GHYZ_3114_MONOMER | -